One subsystem of . (ModelSEED/MicrobiomeNotebooks), a genome-scale metabolic model of Phocaeicola plebeius DSM 17135: 6 reactions and 5 genes.
The model file names no subsystems; reactions are grouped by the subsystem or pathway that their identifiers have in BiGG, VMH, KEGG or MetaCyc, so a group may be only a fragment of its pathway.

1. UDP-N-acetylmuramoyl-L-alanyl-D-glutamyl-L-lysine:alanyl-D-alanine, EC 6.3.2.10
   ATP + Ala-Ala + UDP-N-acetylmuramoyl-L-alanyl-gamma-D-glutamyl-L-lysine -> ADP + Phosphate + H+ + UDPMurAc(oyl-L-Ala-D-gamma-Glu-L-Lys-D-Ala-D-Ala)  (cytosol)
   Genes: CDLIDF_02255 or CDLIDF_06370

2. UDPMurAc(oyl-L-Ala-D-gamma-Glu-L-Lys-D-Ala-D-Ala):undecaprenyl-phosphate phospho-N-acetylmuramoyl-pentapeptide-transferase, EC 2.7.8.13
   Undecaprenylphosphate + UDPMurAc(oyl-L-Ala-D-gamma-Glu-L-Lys-D-Ala-D-Ala) <-> UMP + MurAc(oyl-L-Ala-D-gamma-Glu-L-Lys-D-Ala-D-Ala)-diphospho- undecaprenol  (cytosol)
   Genes: CDLIDF_06700

3. UDP-N-acetylmuramoyl-L-alanyl-gamma-D-glutamyl-meso-2,6-diaminopimeloyl-D-alanyl-D-alanine:undecaprenyl-phosphate phospho-N-acetylmuramoyl-pentapeptide-transferase, EC 2.7.8.13
   Undecaprenylphosphate + UDP-N-acetylmuramoyl-L-alanyl-D-glutamyl-6-carboxy-L-lysyl-D-alanyl- D-alanine <-> UMP + Undecaprenyl-diphospho-N-acetylmuramoyl-L-alanyl-D-glutamyl-meso-2-6-diaminopimeloyl-D-alanyl-D-alanine  (cytosol)
   Genes: CDLIDF_06700

4. UDP-N-acetyl-D-glucosamine:undecaprenyl-diphospho-N-acetylmuramoyl-L-alanyl-gamma-D-glutamyl-meso-2,6-diaminopimeloyl-D-alanyl-D-alanine 4-beta-N-acetylglucosaminlytransferase, EC 2.4.1.227
   UDP-N-acetylglucosamine + Undecaprenyl-diphospho-N-acetylmuramoyl-L-alanyl-D-glutamyl-meso-2-6-diaminopimeloyl-D-alanyl-D-alanine <-> UDP + Undecaprenyl-diphospho-N-acetylmuramoyl--N-acetylglucosamine-L-ala-D-glu-meso-2-6-diaminopimeloyl-D-ala-D-ala  (cytosol)
   Genes: CDLIDF_06685

5. UDP-N-acetyl-D-glucosamine:N-acetyl-alpha-D-muramyl(oyl-L-Ala-gamma-D-Glu-L-Lys-D-Ala-D-Ala)-diphosphoundecaprenol 4-beta-N-acetylglucosaminlytransferase, EC 2.4.1.227
   UDP-N-acetylglucosamine + MurAc(oyl-L-Ala-D-gamma-Glu-L-Lys-D-Ala-D-Ala)-diphospho- undecaprenol <-> UDP + Undecaprenyl-diphospho-N-acetylmuramoyl-(N-acetylglucosamine)-L-alanyl-gamma-D-glutamyl-L-lysyl-D-alanyl-D-alanine  (cytosol)
   Genes: CDLIDF_06685

6. Undecaprenyl-diphosphate phosphohydrolase, EC 3.6.1.27
   H2O + Bactoprenyl diphosphate -> Phosphate + 2 H+ + Undecaprenylphosphate  (cytosol)
   Genes: CDLIDF_05025

Genes: CDLIDF_06685, CDLIDF_06700, CDLIDF_02255, CDLIDF_06370, CDLIDF_05025

Subsystem: Peptidoglycan biosynthesis